Purine metabolism in Helicobacter pylori Aklavik117
Subsystem of 1055531.3 (emmamglass/PATHGENN), a genome-scale metabolic model of Helicobacter pylori Aklavik117. It holds 59 reactions and 39 genes.
The model file names no subsystems; reactions are grouped by the subsystem or pathway that their identifiers have in BiGG, VMH, KEGG or MetaCyc, so a group may be only a fragment of its pathway.
Gene identifiers with a prefix, such as ccoi:YSU_00810, appear to be sequence matches in KEGG and can belong to other species.

1. Sulfate Adenylyltransferase (rxn33490_c), EC 2.7.7.4
   APS + PPi → Sulfate + ATP  (cytosol)
   Genes: ccoi:YSU_00810 or ahu:A6A40_03165 or bra:BRADO1063 or pmob:HG718_01310 or brk:CWS35_01960 or fla:SY85_11130

2. Adenylate Cyclase, Nucleus (rxn35429_c), EC 4.6.1.1
   ATP → cAMP + PPi + H+  (cytosol)
   Genes: lep:Lepto7376_4199 or oni:Osc7112_4342

3. Adenosine 3',5'-Phosphate 5'-Nucleotidohydrolase, Nucleus (rxn35432_c), EC 3.1.4.17, 3.1.4.53
   H2O + cAMP → AMP + H+  (cytosol)
   Genes: nga:Ngar_c25140

4. Guanylate Cyclase, Nucleus (rxn35443_c), EC 4.6.1.1, 4.6.1.2
   GTP → cGMP + PPi + H+  (cytosol)
   Genes: lep:Lepto7376_4199 or oni:Osc7112_4342

5. Xmp:Pyrophosphate Phosphoribosyltransferase (rxn33365_c), EC 2.4.2.22, 2.4.2.8
   PRPP + XAN → PPi + H+ + XMP  (cytosol)
   Genes: hpya:HPAKL117_03480

6. IMP dehydrogenase (rxn27944_c), EC 1.1.1.205
   IMP + H2O + NAD ⇌ XMP + NADH + H+  (cytosol)
   Genes: hpya:HPAKL117_03975

7. Xanthosine 5'-Phosphate Phosphohydrolase (rxn33762_c), EC 3.1.3.5
   H2O + XMP → Xanthosine + Phosphate  (cytosol)
   Genes: heu:HPPN135_04595 or tnr:Thena_1171

8. Gmp Synthetase (rxn27919_c), EC 6.3.4.1, 6.3.5.2
   ATP + NH3 + XMP → PPi + AMP + 3 H+ + GMP  (cytosol)
   Genes: hpya:HPAKL117_04875

9. 5'-AMP nucleotidase (rxn30908_c), EC 3.1.3.5
   H2O + GMP ⇌ Guanosine + Phosphate  (cytosol)
   Genes: heu:HPPN135_04595 or tnr:Thena_1171

10. Guanylate Kinase (rxn32176_c), EC 2.7.4.8
   ATP + H+ + GMP ⇌ ADP + GDP  (cytosol)
   Genes: hpa:HPAG1_0324

11. Inosine-5'-Phosphate:Nadp+ Oxidoreductase (Aminating) (rxn00837_c), EC 1.6.6.8, 1.7.1.7
   NADPH + 2 H+ + GMP → NADP + NH3 + IMP  (cytosol)
   Genes: hpya:HPAKL117_04095

12. 5'-AMP nucleotidase (rxn30907_c), EC 3.1.3.5, 3.1.3.99
   H2O + IMP ⇌ Inosine + Phosphate  (cytosol)
   Genes: heu:HPPN135_04595 or tnr:Thena_1171

13. ADENYLOSUCCINATE-SYNTHASE-RXN (rxn27686_c), EC 6.3.4.4
   GTP + L-Aspartate + IMP → Phosphate + GDP + 2 H+ + Adenylosuccinate  (cytosol)
   Genes: hpya:HPAKL117_01280

14. 6-N-(1,2-dicarboxyethyl)AMP AMP-lyase (rxn27708_c), EC 4.3.2.2
   Adenylosuccinate ⇌ AMP + Fumarate  (cytosol)
   Genes: hpya:HPAKL117_05210

15. 6-N-(1,2-Dicarboxyethyl)Amp Amp-Lyase (rxn35698_c), EC 4.3.2.2
   SAICAR ⇌ Fumarate + AICAR  (cytosol)
   Genes: hpya:HPAKL117_05210

16. GMP synthase (rxn38134_c), EC 6.3.5.2
   H2O + ATP + L-Glutamine + XMP → PPi + AMP + L-Glutamate + 3 H+ + GMP  (cytosol)
   Genes: hpya:HPAKL117_04875

17. Diphosphate 5-Phospho-Alpha-D-Ribosyltransferase (rxn32386_c), EC 2.4.2.22, 2.4.2.7, 2.4.2.8
   Guanine + PRPP → GMP + PPi + H+  (cytosol)
   Genes: hpya:HPAKL117_03480 or syf:Synpcc7942_2454 or hpa:HPAG1_0551

18. 5'-Nucleotidase (rxn31973_c), EC 3.1.3.5
   H2O + AMP → Adenosine + Phosphate  (cytosol)
   Genes: heu:HPPN135_04595 or tnr:Thena_1171

19. Purine Nucleoside Phosphorylase (rxn30188_c), EC 2.4.2.1
   Phosphate + Adenosine ⇌ Adenine + Ribose 1-phosphate  (cytosol)
   Genes: hpya:HPAKL117_05570 or grl:LPB144_01320

20. ADENPRIBOSYLTRAN-RXN (rxn38024_c), EC 2.4.2.7, 2.4.2.8
   Adenine + PRPP → PPi + AMP + H+  (cytosol)
   Genes: syf:Synpcc7942_2454 or hpa:HPAG1_0551

21. Deoxyadenosine:orthophosphate ribosyltransferase (rxn01859_c), EC 2.4.2.1
   Adenine + deoxyribose-1-phosphate → Phosphate + Deoxyadenosine  (cytosol)
   Genes: hpya:HPAKL117_05570 or grl:LPB144_01320

22. Inosine:Phosphate Alpha-D-Ribosyltransferase (rxn01358_c), EC 2.4.2.1, 2.4.2.15
   HYXN + Ribose 1-phosphate → Phosphate + Inosine  (cytosol)
   Genes: hpya:HPAKL117_05570 or grl:LPB144_01320

23. Xanthosine:Orthophosphate Ribosyltransferase (rxn33382_c), EC 2.4.2.-, 2.4.2.1
   XAN + Ribose 1-phosphate → Phosphate + Xanthosine  (cytosol)
   Genes: hpya:HPAKL117_05570 or grl:LPB144_01320

24. Purine Nucleoside Phosphorylase (rxn30189_c), EC 2.4.2.1, 2.4.2.15
   Guanine + Ribose 1-phosphate → Phosphate + Guanosine  (cytosol)
   Genes: hpya:HPAKL117_05570 or grl:LPB144_01320

25. 2'-Deoxyguanosine 5'-monophosphate phosphohydrolase (rxn32378_c), EC 3.1.3.5
   dGMP + H2O → Deoxyguanosine + Phosphate  (cytosol)
   Genes: heu:HPPN135_04595 or tnr:Thena_1171 or hsd:SD1D_2073

26. 2'-Deoxyadenosine 5'-monophosphate phosphohydrolase (rxn33474_c), EC 3.1.3.5
   dAMP + H2O → Deoxyadenosine + Phosphate  (cytosol)
   Genes: heu:HPPN135_04595 or tnr:Thena_1171 or hsd:SD1D_2073

27. 3.6.4.9-RXN (rxn38233_c), EC 3.6.1.15, 3.6.1.3, 3.6.1.5
   H2O + ATP → ADP + Phosphate + H+  (cytosol)
   Genes: hpya:HPAKL117_01830 or mmet:MCMEM_1767 or hpya:HPAKL117_07235 or abt:ABED_0456

28. 1-(5'-Phosphoribosyl)-5-Amino-4-Imidazolecarboxamide:Pyrophosphate Phosphoribosyltransferase (rxn03039_c), EC 2.4.2.7
   5-Amino-4-imidazolecarboxyamide + PRPP → AICAR + PPi + H+  (cytosol)
   Genes: syf:Synpcc7942_2454 or hpa:HPAG1_0551

29. APS:ATP adenylyltransferase (rxn35431_c), EC 2.7.7.53
   ATP + APS → AppppA + Sulfate + H+  (cytosol)
   Genes: trl:A3L10_05800 or heq:HPF32_0707

30. ADP:ATP adenylyltransferase (rxn35428_c), EC 2.7.7.53
   ATP + ADP → Phosphate + H+ + AppppA  (cytosol)
   Genes: trl:A3L10_05800 or heq:HPF32_0707

31. Gtp Diphosphokinase (rxn33193_c), EC 2.7.6.5
   ATP + GTP ⇌ Guanosine 5'-triphosphate,3'-diphosphate + AMP + 2 H+  (cytosol)
   Genes: hpya:HPAKL117_03695

32. Guanosine-5'-Triphosphate,3'-Diphosphate Pyrophosphatase (rxn33412_c), EC 3.6.1.11, 3.6.1.40
   H2O + Guanosine 5'-triphosphate,3'-diphosphate → Phosphate + H+ + Guanosine 3',5'-bis(diphosphate)  (cytosol)
   Genes: hpya:HPAKL117_01385

33. Guanosine-3',5'-bis(diphosphate) 3'-pyrophosphohydrolase (rxn33062_c), EC 3.1.7.2
   Guanosine 3',5'-bis(diphosphate) + H2O → GDP + PPi  (cytosol)
   Genes: hpya:HPAKL117_03695

34. Dgmp Phosphotransferase (rxn32939_c), EC 2.7.4.12, 2.7.4.8
   ATP + H+ + dGMP ⇌ dGDP + ADP  (cytosol)
   Genes: hpa:HPAG1_0324

35. Dgdp Phosphotransferase (rxn33383_c), EC 2.7.4.6
   ATP + dGDP ⇌ dGTP + ADP  (cytosol)
   Genes: hpya:HPAKL117_00985

36. 2'-Deoxyguanosine 5'-diphosphate:oxidized-thioredoxin (rxn30429_c), EC 1.17.4.1
   GDP + trdrd ⇌ H2O + dGDP + trdox  (cytosol)
   Genes: hpya:HPAKL117_05095 or hpya:HPAKL117_03215

37. 2'-Deoxyadenosine 5'-diphosphate:oxidized-thioredoxin (rxn30428_c), EC 1.17.4.1
   ADP + trdrd ⇌ H2O + dADP + trdox  (cytosol)
   Genes: hpya:HPAKL117_05095 or hpya:HPAKL117_03215

38. Atp:Damp Phosphotransferase (rxn32473_c), EC 2.7.4.11, 2.7.4.3
   ATP + H+ + dAMP ⇌ dADP + ADP  (cytosol)
   Genes: hpya:HPAKL117_02915

39. Dadp Phosphotransferase (rxn31847_c), EC 2.7.4.6
   ATP + dADP ⇌ dATP + ADP  (cytosol)
   Genes: hpya:HPAKL117_00985

40. Allantoinase (rxn19141_c), EC 3.5.2.5
   (S)-(+)-allantoin + H2O → Allantoate + H+  (cytosol)
   Genes: llo:LLO_1318

41. Adenylokinase (rxn27685_c), EC 2.7.4.3
   ATP + AMP + H+ ⇌ 2 ADP  (cytosol)
   Genes: hpya:HPAKL117_02915

42. ATP:IDP phosphotransferase (rxn33573_c), EC 2.7.4.6
   IDP + ATP ⇌ ITP + ADP  (cytosol)
   Genes: hpya:HPAKL117_00985

43. ATP:ADP phosphatransferase (rxn14393_c)
   →
   Genes: hpya:HPAKL117_00985 Closed in the default model.

44. Gdp Phosphotransferase (rxn33024_c), EC 2.7.4.6
   ATP + GDP ⇌ ADP + GTP  (cytosol)
   Genes: hpya:HPAKL117_00985

45. Atp:Didp Phosphotransferase (rxn02517_c), EC 2.7.4.6
   dIDP + ATP ⇌ dITP + ADP  (cytosol)
   Genes: hpya:HPAKL117_00985

46. Adenylylsulfate Kinase (rxn27688_c), EC 2.7.1.25
   ATP + APS ⇌ ADP + 3-phosphoadenylylsulfate + H+  (cytosol)
   Genes: ahu:A6A40_03165 or bra:BRADO1063 or pmob:HG718_01310 or brk:CWS35_01960

47. Deoxyguanosine:orthophosphate ribosyltransferase (rxn01446_c), EC 2.4.2.1, 2.4.2.4
   deoxyribose-1-phosphate + Guanine → Phosphate + Deoxyguanosine  (cytosol)
   Genes: hpya:HPAKL117_05570 or grl:LPB144_01320

48. Deoxyinosine:orthophosphate ribosyltransferase (rxn01985_c), EC 2.4.2.1, 2.4.2.4
   HYXN + deoxyribose-1-phosphate → Deoxyinosine + Phosphate  (cytosol)
   Genes: hpya:HPAKL117_05570 or grl:LPB144_01320

49. 2',3'-Cyclic GMP 3'-nucleotidohydrolase (rxn19339_c), EC 3.1.4.16
   2',3'-Cyclic GMP + H2O ⇌ Gp + H+  (cytosol)
   Genes: hpya:HPAKL117_00505

50. 3'-nucleotidase (GMP) (rxn17765_c), EC 3.1.3.6
   H2O + Gp → Phosphate + Guanosine  (cytosol)
   Genes: hpya:HPAKL117_00505

51. 2',3'-Cyclic AMP 3'-nucleotidohydrolase (rxn19338_c), EC 3.1.4.16
   2',3'-Cyclic AMP + H2O ⇌ 3'-AMP + H+  (cytosol)
   Genes: hpya:HPAKL117_00505

52. 3'-Adenosine monophosphate phosphohydrolase (rxn17763_c), EC 3.1.3.6
   H2O + 3'-AMP → Phosphate + Adenosine  (cytosol)
   Genes: hpya:HPAKL117_00505

53. Adp-Ribose Pyrophosphatase (rxn28560_c), EC 3.6.1.-, 3.6.1.13, 3.6.1.21
   ADPribose + H2O → AMP + 2 H+ + ribose-5-phosphate  (cytosol)
   Genes: ndo:DDD_3093

54. Ribose-5-phosphate:ammonia ligase (ADP-forming) (rxn15112_c), EC 6.3.4.7
   ATP + NH3 + alpha-D-Ribose 5-phosphate → ADP + Phosphate + H+ + 5-Phosphoribosylamine  (cytosol)

55. Phosphoribosylglycinamide Synthetase (rxn27916_c), EC 6.3.4.13
   5-Phosphoribosylamine + ATP + Glycine → GAR + ADP + Phosphate + H+  (cytosol)
   Genes: hpya:HPAKL117_05765

56. 10-Formyltetrahydrofolate:5'-Phosphoribosylglycinamide Formyltransferase (rxn03004_c), EC 2.1.2.2
   10-Formyltetrahydrofolate + GAR → N-Formyl-GAR + H+ + Tetrahydrofolate  (cytosol)

57. 5'-Phosphoribosylformylglycinamide:L-Glutamine Amido-Ligase (Adp-Forming) (rxn03084_c), EC 6.3.5.3
   H2O + ATP + L-Glutamine + N-Formyl-GAR → ADP + Phosphate + L-Glutamate + H+ + 5'-Phosphoribosylformylglycinamidine  (cytosol)

58. 2-(Formamido)-N1-(5-Phosphoribosyl)Acetamidine Cyclo-Ligase (Adp-Forming) (rxn02937_c), EC 6.3.3.1
   5'-Phosphoribosylformylglycinamidine + ATP → ADP + Phosphate + H+ + AIR  (cytosol)

59. Urea amidohydrolase (rxn00101_c), EC 3.5.1.5
   Urea + H2O + 2 H+ → CO2 + 2 NH3  (cytosol)